Tyrosine Biosynthesis (PW300259)

Organism: Acidaminococcus intestini RyC-MR95
Category: Metabolic
Propagated by homology from PW000806

Summary
Tyrosine is one of the amino acid used in protein synthesis. The tyrosine biosynthesis pathways is connected with the chorismate biosynthesis pathway. Chorismate biosynthesis produce the chorismate, which can further be converted to prephenate by T-protein. Combined with cofactor, NAD, prephenate has been further converted to 4-Hydroxyphenylpyruvic acid by T-protein with generated NADH and carbon dioxide. Tyrosine aminotransferase catalyzes 4-Hydroxyphenylpyruvic acid to tyrosine, and also converts glutamic acid to oxoglutaric acid. Tyrosine will be further catalyzed into various molecules such as 2-iminoacetate, p-Cresol, 5'Deoxyadenosine and L-Methionine; or it will be exported from cell via the lysine exporter.